A KEGG organism pathway
Organism: Commensalibacter melissae AMU001 (Prokaryotes > Bacteria > Alphaproteobacteria > Commensalibacter)
Projected from a reference pathway through KEGG orthologs, so not all of it need apply to this organism.

[Reaction sequence 1]
Step 1: Octanoyl-[acp] => [Lipoyl-carrier protein E2]-N6-octanoyl-L-lysine. Octanoyl-[acp] + Lipoyl-carrier protein E2 <=> [Lipoyl-carrier protein E2]-N6-octanoyl-L-lysine + Acyl-carrier protein (R12427, EC 2.3.1.181). Catalysed by lipoyl(octanoyl) transferase: lipB (D9V35_00665).
Step 2: [Lipoyl-carrier protein E2]-N6-octanoyl-L-lysine => Enzyme N6-(dihydrolipoyl)lysine. [Lipoyl-carrier protein E2]-N6-octanoyl-L-lysine + [Fe-S] cluster scaffold protein carrying a [4Fe-4S]2+ cluster + 2 S-Adenosyl-L-methionine + 2 Reduced [2Fe-2S] ferredoxin + 8 H+ <=> Enzyme N6-(dihydrolipoyl)lysine + [Fe-S] cluster scaffold protein + 2 Hydrogen sulfide + 4 Fe2+ + 2 L-Methionine + 2 5'-Deoxyadenosine + 2 Oxidized [2Fe-2S] ferredoxin (R12423, EC 2.8.1.8). Catalysed by lipoyl synthase: lipA (D9V35_04845).
Step 3: From the substrate of step 1: Octanoyl-[acp] => [Glycine cleavage system H]-N6-octanoyl-L-lysine. Octanoyl-[acp] + Glycine cleavage system H <=> [Glycine cleavage system H]-N6-octanoyl-L-lysine + Acyl-carrier protein (R12428, EC 2.3.1.181). Catalysed by lipoyl(octanoyl) transferase: lipB.
Step 4: [Glycine cleavage system H]-N6-octanoyl-L-lysine => Dihydrolipoylprotein. [Glycine cleavage system H]-N6-octanoyl-L-lysine + [Fe-S] cluster scaffold protein carrying a [4Fe-4S]2+ cluster + 2 S-Adenosyl-L-methionine + 2 Reduced [2Fe-2S] ferredoxin + 8 H+ <=> Dihydrolipoylprotein + [Fe-S] cluster scaffold protein + 2 Hydrogen sulfide + 4 Fe2+ + 2 L-Methionine + 2 5'-Deoxyadenosine + 2 Oxidized [2Fe-2S] ferredoxin (R12424, EC 2.8.1.8). Catalysed by lipoyl synthase: lipA.

[Further reactions]
- Enzyme N6-(dihydrolipoyl)lysine <=> Enzyme N6-(lipoyl)lysine. Enzyme N6-(dihydrolipoyl)lysine + NAD+ <=> Enzyme N6-(lipoyl)lysine + NADH + H+ (R07618, EC 1.8.1.4). Catalysed by dihydrolipoyl dehydrogenase: D9V35_08290.
- Dihydrolipoylprotein <=> Lipoylprotein. Dihydrolipoylprotein + NAD+ <=> Lipoylprotein + NADH + H+ (R03815, EC 1.8.1.4). Catalysed by dihydrolipoyl dehydrogenase: D9V35_08290.
- 2-Oxoglutarate + Thiamin diphosphate => 3-Carboxy-1-hydroxypropyl-ThPP. 2-Oxoglutarate + Thiamin diphosphate <=> 3-Carboxy-1-hydroxypropyl-ThPP + CO2 (R00621, EC 1.2.4.2). Catalysed by 2-oxoglutarate dehydrogenase E1 component: D9V35_08300.
- 3-Carboxy-1-hydroxypropyl-ThPP + Enzyme N6-(lipoyl)lysine <=> [Dihydrolipoyllysine-residue succinyltransferase] S-succinyldihydrolipoyllysine + Thiamin diphosphate (R03316, EC 1.2.4.2). Catalysed by 2-oxoglutarate dehydrogenase E1 component: D9V35_08300.
- [Dihydrolipoyllysine-residue succinyltransferase] S-glutaryldihydrolipoyllysine => Enzyme N6-(dihydrolipoyl)lysine + Glutaryl-CoA. Glutaryl-CoA + Enzyme N6-(dihydrolipoyl)lysine <=> CoA + [Dihydrolipoyllysine-residue succinyltransferase] S-glutaryldihydrolipoyllysine (R02571, EC 2.3.1.61). Catalysed by 2-oxoglutarate dehydrogenase E2 component (dihydrolipoamide succinyltransferase): odhB (D9V35_08295).
- [Dihydrolipoyllysine-residue succinyltransferase] S-succinyldihydrolipoyllysine => Succinyl-CoA + Enzyme N6-(dihydrolipoyl)lysine. Succinyl-CoA + Enzyme N6-(dihydrolipoyl)lysine <=> CoA + [Dihydrolipoyllysine-residue succinyltransferase] S-succinyldihydrolipoyllysine (R02570, EC 2.3.1.61). Catalysed by 2-oxoglutarate dehydrogenase E2 component (dihydrolipoamide succinyltransferase): odhB.

This pathway is Lipoic acid metabolism - Commensalibacter melissae AMU001.
KEGG pathway coq00785
Class: Metabolism > Metabolism of cofactors and vitamins

[Modules complete in this genome]
- Pyruvate oxidation, pyruvate => acetyl-CoA (M00307)
- Lipoic acid biosynthesis, plants and bacteria, octanoyl-ACP => dihydrolipoyl-E2/H (M00881)
